A KEGG organism pathway
Organism: Neisseria meningitidis 510612 (serogroup A) (Prokaryotes > Bacteria > Betaproteobacteria > Neisseria)
Projected from a reference pathway through KEGG orthologs, so not all of it need apply to this organism.
Only part of this genome's gene assignments is listed here.

Reaction sequence 1
(1) L-Glutamate => L-Glutamyl 5-phosphate. ATP + L-Glutamate <=> ADP + L-Glutamyl 5-phosphate (R00239, EC 2.7.2.11). Catalysed by glutamate 5-kinase: proB (NMA510612_1411).
(2) L-Glutamyl 5-phosphate => L-Glutamate 5-semialdehyde. L-Glutamate 5-semialdehyde + Orthophosphate + NADP+ <=> L-Glutamyl 5-phosphate + NADPH + H+ (R03313, EC 1.2.1.41). Catalysed by glutamate-5-semialdehyde dehydrogenase: proA (NMA510612_1410).
(3) L-Glutamate 5-semialdehyde <=> (S)-1-Pyrroline-5-carboxylate. L-Glutamate 5-semialdehyde <=> (S)-1-Pyrroline-5-carboxylate + H2O (R03314). Non-enzymatic.
(4) (S)-1-Pyrroline-5-carboxylate <=> L-Proline. L-Proline + NADP+ <=> (S)-1-Pyrroline-5-carboxylate + NADPH + H+ (R01251, EC 1.5.1.2). Catalysed by pyrroline-5-carboxylate reductase: proC (NMA510612_0231).

Reaction sequence 2
(1) L-Proline => (S)-1-Pyrroline-5-carboxylate. L-Proline + Quinone <=> (S)-1-Pyrroline-5-carboxylate + Hydroquinone (R01253, EC 1.5.5.2). Catalysed by RHH-type transcriptional regulator, proline utilization regulon repressor / proline dehydrogenase / delta 1-pyrroline-5-carboxylate dehydrogenase: putA (NMA510612_2354).
(2) (S)-1-Pyrroline-5-carboxylate <=> L-Glutamate 5-semialdehyde. L-Glutamate 5-semialdehyde <=> (S)-1-Pyrroline-5-carboxylate + H2O (R03314). Non-enzymatic.
(3) L-Glutamate 5-semialdehyde => L-Glutamate. L-Glutamate 5-semialdehyde + NADP+ + H2O <=> L-Glutamate + NADPH + H+ (R13148, EC 1.2.1.88). Catalysed by RHH-type transcriptional regulator, proline utilization regulon repressor / proline dehydrogenase / delta 1-pyrroline-5-carboxylate dehydrogenase: putA.

Reaction sequence 3 (genes listed for only part of it)
(1) L-Arginine => Agmatine. L-Arginine <=> Agmatine + CO2 (R00566, EC 4.1.1.19). Catalysed by arginine decarboxylase: speA (NMA510612_2270).
(2) Agmatine => Putrescine. Agmatine + H2O <=> Putrescine + Urea (R01157, EC 3.5.3.11). Catalysed by agmatinase: speB (NMA510612_2269).
(3) New starting compound: S-Adenosyl-L-methionine => S-Adenosylmethioninamine. Reaction R00178.
(4) S-Adenosylmethioninamine + Putrescine => Spermidine. Reaction R01920.

Further reactions
* gamma-L-Glutamylputrescine => gamma-Glutamyl-gamma-aminobutyraldehyde. gamma-L-Glutamylputrescine + H2O + Oxygen <=> gamma-Glutamyl-gamma-aminobutyraldehyde + Ammonia + Hydrogen peroxide (R07415, EC 1.4.3.-). Catalysed by gamma-glutamylputrescine oxidase: NMA510612_0919.
* (S)-1-Pyrroline-5-carboxylate <=> L-Proline. L-Proline + NAD+ <=> (S)-1-Pyrroline-5-carboxylate + NADH + H+ (R01248, EC 1.5.1.2). Catalysed by pyrroline-5-carboxylate reductase: proC.
* L-Glutamate 5-semialdehyde => L-Glutamate. L-Glutamate 5-semialdehyde + NAD+ + H2O <=> L-Glutamate + NADH + H+ (R00245, EC 1.2.1.88). Catalysed by RHH-type transcriptional regulator, proline utilization regulon repressor / proline dehydrogenase / delta 1-pyrroline-5-carboxylate dehydrogenase: putA.
* (S)-1-Pyrroline-5-carboxylate => L-Glutamate. (S)-1-Pyrroline-5-carboxylate + NAD+ + 2 H2O <=> L-Glutamate + NADH + H+ (R00707, EC 1.2.1.88). Catalysed by RHH-type transcriptional regulator, proline utilization regulon repressor / proline dehydrogenase / delta 1-pyrroline-5-carboxylate dehydrogenase: putA.
* L-1-Pyrroline-3-hydroxy-5-carboxylate => Hydroxyproline. Hydroxyproline + NAD+ <=> L-1-Pyrroline-3-hydroxy-5-carboxylate + NADH + H+ (R03291, EC 1.5.1.2). Catalysed by pyrroline-5-carboxylate reductase: proC.
* L-1-Pyrroline-3-hydroxy-5-carboxylate => Hydroxyproline. Hydroxyproline + NADP+ <=> L-1-Pyrroline-3-hydroxy-5-carboxylate + NADPH + H+ (R03293, EC 1.5.1.2). Catalysed by pyrroline-5-carboxylate reductase: proC.
* L-4-Hydroxyglutamate semialdehyde => L-erythro-4-Hydroxyglutamate. L-erythro-4-Hydroxyglutamate + NADH + H+ <=> L-4-Hydroxyglutamate semialdehyde + NAD+ + H2O (R05051, EC 1.2.1.88). Catalysed by RHH-type transcriptional regulator, proline utilization regulon repressor / proline dehydrogenase / delta 1-pyrroline-5-carboxylate dehydrogenase: putA.
* L-erythro-4-Hydroxyglutamate => (4R)-4-Hydroxy-2-oxoglutarate. L-erythro-4-Hydroxyglutamate + 2-Oxoglutarate <=> (4R)-4-Hydroxy-2-oxoglutarate + L-Glutamate (R05052, EC 2.6.1.1). Catalysed by aspartate aminotransferase: aspC (NMA510612_0810).
* L-1-Pyrroline-3-hydroxy-5-carboxylate => L-erythro-4-Hydroxyglutamate. L-1-Pyrroline-3-hydroxy-5-carboxylate + NAD+ + 2 H2O <=> L-erythro-4-Hydroxyglutamate + NADH + H+ (R04444, EC 1.2.1.88). Catalysed by RHH-type transcriptional regulator, proline utilization regulon repressor / proline dehydrogenase / delta 1-pyrroline-5-carboxylate dehydrogenase: putA.
* L-1-Pyrroline-3-hydroxy-5-carboxylate => L-erythro-4-Hydroxyglutamate. L-1-Pyrroline-3-hydroxy-5-carboxylate + NADP+ + 2 H2O <=> L-erythro-4-Hydroxyglutamate + NADPH + H+ (R04445, EC 1.2.1.88). Catalysed by RHH-type transcriptional regulator, proline utilization regulon repressor / proline dehydrogenase / delta 1-pyrroline-5-carboxylate dehydrogenase: putA.
* Peptide => L-Proline. Peptide + H2O <=> L-Proline + Peptide (R00135, EC 3.4.11.5). Catalysed by proline iminopeptidase: pip (NMA510612_1250).

The pathway described above: Arginine and proline metabolism - Neisseria meningitidis 510612 (serogroup A)
KEGG pathway nmx00330
Class: Metabolism > Amino acid metabolism

Modules complete in this genome
* Proline biosynthesis, glutamate => proline (M00015)
* Proline degradation, proline => glutamate (M00970)
